One subsystem of KBase model GCF_000299355.1, a genome-scale metabolic model of Gottschalkia acidurici 9a: 11 reactions and 5 genes.
The model file names no subsystems; reactions are grouped by the subsystem or pathway that their identifiers have in BiGG, VMH, KEGG or MetaCyc, so a group may be only a fragment of its pathway.

reaction | equation | compartment | EC | gene rule | PMID
L-Tyrosine:2-oxoglutarate aminotransferase | 2-Oxoglutarate + L-Tyrosine ⇌ L-Glutamate + p-hydroxyphenylpyruvate | cytosol | 2.6.1.1, 2.6.1.5, 2.6.1.57 | (CURI_RS07685 and CURI_RS11615 and CURI_RS13590 and CURI_RS07255) or CURI_RS11615 or CURI_RS14325 | -
rxn03397_c0 | S-Adenosyl-L-methionine + 2-Octaprenyl-6-methoxy-1,4-benzoquinone → S-Adenosyl-homocysteine + H+ + 2-Octaprenyl-3-methyl-6-methoxy-1,4-benzoquinone | cytosol | 2.1.1.201 | - | -
2-Octaprenyl-3-methyl-6-methoxy-1,4-benzoquinone ,NADPH2:oxygen oxidoreductase | NADPH + O2 + H+ + 2-Octaprenyl-3-methyl-6-methoxy-1,4-benzoquinone → H2O + NADP + 2-Octaprenyl-3-methyl-5-hydroxy-6-methoxy-1,4-benzoquinone | cytosol | 1.14.13.- | - | -
3-demethylubiquinone-9 3-o-methyltransferase | S-Adenosyl-L-methionine + 2-Octaprenyl-3-methyl-5-hydroxy-6-methoxy-1,4-benzoquinone → S-Adenosyl-homocysteine + H+ + Ubiquinone-8 | cytosol | 2.1.1.64 | - | -
(1R,6R)-6-hydroxy-2-succinylcyclohexa-2,4-diene-1-carboxylate hydrolyase (2-succinylbenzoate-forming) | SHCHC → H2O + Succinylbenzoate | cytosol | 4.2.1.113 | - | -
O-Succinylbenzoate:CoA ligase (AMP-forming) | ATP + CoA + Succinylbenzoate → PPi + AMP + H+ + Succinylbenzoyl-CoA | cytosol | 6.2.1.26 | - | -
O-Succinylbenzoyl-CoA 1,4-dihydroxy-2-naphthoate-lyase | Succinylbenzoyl-CoA → CoA + 1-4-Dihydroxy-2-naphthoate | cytosol | 4.1.3.36 | - | -
Chorismate hydroxymutase | Chorismate → Isochorismate | cytosol | 5.4.4.2, 5.4.99.6 | - | -
all-trans-octaprenyl-diphosphate:4-hydroxybenzoate 3-octaprenyltransferase | 4-Hydroxybenzoate + Farnesylfarnesylgeraniol → PPi + H+ + 3-Octaprenyl-4-hydroxybenzoate | cytosol | 2.5.1.-, 2.5.1.39 | - | -
3-octaprenyl-4-hydroxybenzoate carboxy-lyase | H+ + 3-Octaprenyl-4-hydroxybenzoate → CO2 + 2-Octaprenylphenol | cytosol | 4.1.1.- | - | -
S-adenosyl-L-methionine:3-(all-trans-octaprenyl)benzene-1,2-diol 2-O-methyltransferase | S-Adenosyl-L-methionine + 2-Octaprenyl-6-hydroxyphenol → S-Adenosyl-homocysteine + H+ + 2-Octaprenyl-6-methoxyphenol | cytosol | 2.1.1.222 | - | -

Subsystem: Ubiquinone and other terpenoid-quinone biosynthesis